One subsystem of 2702.177 (emmamglass/bacterialvaginosis_interactions), a genome-scale metabolic model of Gardnerella vaginalis: 3 reactions and 3 genes.
The model file names no subsystems; reactions are grouped by the subsystem or pathway that their identifiers have in BiGG, VMH, KEGG or MetaCyc, so a group may be only a fragment of its pathway.
Gene identifiers with a prefix, such as gva:HMPREF0424_1276, appear to be sequence matches in KEGG and can belong to other species.

- 6-O-phosphonato-alpha-D-glucopyranose -> Inositol 3-phosphate in the cytosol. 1D-myo-inositol-3-phosphate lyase (isomerizing) (EC 5.5.1.4), encoded by gva:HMPREF0424_1276.
- H2O + Inositol 3-phosphate -> Phosphate + L-Inositol in the cytosol. Myo-Inositol-1(Or 4)-Monophosphatase (EC 3.1.3.25), encoded by gva:HMPREF0424_0896.
- ATP + D-Glucose <-> ADP + H+ + D-glucose-6-phosphate in the cytosol. Hexokinase (EC 2.7.1.1, 2.7.1.2), encoded by gvh:HMPREF9231_0053.

Subsystem: Streptomycin biosynthesis